One subsystem of AGORA2 Helicobacter pylori SNT49, a genome-scale metabolic model of Helicobacter pylori SNT49, version 2.01: 9 reactions and 11 genes.
Reactions are grouped by the subsystem they have in other AGORA2 strains.

1. Mannose-1-Phosphate Guanylyltransferase (GDP), EC 2.7.7.22
   GDP + H+ + D-Mannose 1-phosphate => GDP-alpha-D-mannose(2-) + phosphate  (cytoplasm)
   Genes: HPSNT_RS00215 or HPSNT_RS00215

2. GDP-D-Mannose Dehydratase, EC 4.2.1.47
   GDP-alpha-D-mannose(2-) => GDP-4-dehydro-6-deoxy-alpha-D-mannose(2-) + H2O  (cytoplasm)
   Genes: WP_000659832.1 or HPSNT_RS00220

3. GDP-L-Fucose Synthase, EC 1.1.1.271
   GDP-4-dehydro-6-deoxy-alpha-D-mannose(2-) + H+ + NADPH => GDP-L-fucose(2-) + NADP+  (cytoplasm)
   Genes: HPSNT_RS00225

4. Phosphomannomutase, EC 5.4.2.8
   D-Mannose 1-phosphate <=> D-Mannose 6-phosphate  (cytoplasm)
   Genes: HPSNT_RS06240

5. Mannose-6-Phosphate Isomerase, EC 5.3.1.8
   D-Mannose 6-phosphate <=> D-Fructose 6-phosphate  (cytoplasm)
   Genes: HPSNT_RS00215

6. salicylaldehyde:NAD+ oxidoreductase
   H2O + NAD+ + Salicylaldehyde <=> 2 H+ + NADH + Salicylic acid, o-Hydroxybenzoic acid  (cytoplasm)
   Genes: HPSNT_RS05765 or WP_000860861.1

7. xylose isomerase, EC 5.3.1.5
   D-glucose <=> D-Fructose  (cytoplasm)
   Genes: WP_000957654.1 or HPSNT_RS05650

8. Ketohexokinase, EC 2.7.1.3
   ATP + D-Fructose => ADP + D-Fructose 1-phosphate + H+  (cytoplasm)
   Genes: WP_000015711.1

9. D-Fructose 1-Phosphate D-Glyceraldehyde-3-Phosphate-Lyase, EC 4.1.2.13
   D-Fructose 1-phosphate <=> Dihydroxyacetone phosphate + D-Glyceraldehyde  (cytoplasm)
   Genes: HPSNT_RS01020

Subsystem: Fructose and mannose metabolism